Pathway: Metabolic pathways - Apis cerana (Asiatic honeybee) (part 9 of 9)
KEGG pathway acer01100
Organism: Apis cerana (Asiatic honeybee) (Eukaryotes > Animals > Insects > Hymenoptera)
Projected from a reference pathway through KEGG orthologs, so not all of it need apply to this organism.

## Further reactions
* Protein N6-methyl-L-lysine <=> Protein N6,N6-dimethyl-L-lysine. S-Adenosyl-L-methionine + Protein N6-methyl-L-lysine <=> S-Adenosyl-L-homocysteine + Protein N6,N6-dimethyl-L-lysine (R04866, EC 2.1.1.354, 2.1.1.355, 2.1.1.357, 2.1.1.359, 2.1.1.360, 2.1.1.362). Catalysed by [histone H3]-lysine4 N-trimethyltransferase ASH1L: ash1; [histone H3]-lysine4 N-trimethyltransferase MLL1: trx; [histone H3]-lysine4 N-trimethyltransferase MLL3: 108003732; [histone H3]-lysine4 N-trimethyltransferase MLL5: upSET; [histone H3]-lysine9 N-trimethyltransferase SUV39H: 108000481; [histone H3]-lysine9 N-trimethyltransferase EHMT: G9a; [histone H3]-lysine4 N-trimethyltransferase SETD1: Set1; [histone H3]-lysine36 N-trimethyltransferase: Set2; [histone H3]-lysine36 N-dimethyltransferase NSD2: NSD; [histone H3]-lysine4/36 N-trimethyltransferase SMYD: Smyd3; [histone H3]-lysine79 N-trimethyltransferase: gpp; [histone H4]-N-methyl-L-lysine20 N-methyltransferase: Hmt4-20 (108002910); [histone H3]-lysine36 N-dimethyltransferase SETMAR: 107993903.
* Protein N6,N6-dimethyl-L-lysine <=> Protein N6,N6,N6-trimethyl-L-lysine. S-Adenosyl-L-methionine + Protein N6,N6-dimethyl-L-lysine <=> S-Adenosyl-L-homocysteine + Protein N6,N6,N6-trimethyl-L-lysine (R04867, EC 2.1.1.354, 2.1.1.355, 2.1.1.359, 2.1.1.360, 2.1.1.366). Catalysed by [histone H3]-lysine4 N-trimethyltransferase ASH1L: ash1; [histone H3]-lysine4 N-trimethyltransferase MLL1: trx; [histone H3]-lysine4 N-trimethyltransferase MLL3: 108003732; [histone H3]-lysine4 N-trimethyltransferase MLL5: upSET; [histone H3]-lysine9 N-trimethyltransferase SUV39H: 108000481; [histone H3]-lysine9 N-trimethyltransferase EHMT: G9a; [histone H3]-N6,N6-dimethyl-lysine9 N-methyltransferase: egg (107998869); [histone H3]-lysine4 N-trimethyltransferase SETD1: Set1; [histone H3]-lysine36 N-trimethyltransferase: Set2; [histone H3]-lysine36 N-dimethyltransferase NSD2: NSD; [histone H3]-lysine4/36 N-trimethyltransferase SMYD: Smyd3; [histone H3]-lysine79 N-trimethyltransferase: gpp.
* Glutaminyl-tRNA <=> L-Glutamyl-tRNA(Gln). Glutaminyl-tRNA + L-Glutamate + Orthophosphate + ADP <=> L-Glutamyl-tRNA(Gln) + L-Glutamine + ATP + H2O (R03905, EC 6.3.5.7). Catalysed by aspartyl-tRNA(Asn)/glutamyl-tRNA(Gln) amidotransferase subunit A: GatA (108002462); aspartyl-tRNA(Asn)/glutamyl-tRNA(Gln) amidotransferase subunit B: GatB (108002545).
* 3-Hydroxyisovaleryl-CoA <=> 3-Methylcrotonyl-CoA. 3-Hydroxyisovaleryl-CoA <=> 3-Methylcrotonyl-CoA + H2O (R04137, EC 4.2.1.17). Catalysed by enoyl-CoA hydratase: Echs1; enoyl-CoA hydratase / long-chain 3-hydroxyacyl-CoA dehydrogenase: Mtpalpha.
* 2-Acyl-1-alkyl-sn-glycero-3-phosphate <=> 1-Alkyl-2-acylglycerol. 2-Acyl-1-alkyl-sn-glycero-3-phosphate + H2O <=> 1-Alkyl-2-acylglycerol + Orthophosphate (R04162, EC 3.1.3.4). Catalysed by phospholipid phosphatase: 108002200, wun, 114578091.
* Globoside <=> alpha-D-Galactosyl-(1->4)-beta-D-galactosyl-(1->4)-beta-D-glucosyl-(1<->1)-ceramide. alpha-D-Galactosyl-(1->4)-beta-D-galactosyl-(1->4)-beta-D-glucosyl-(1<->1)-ceramide + N-Acetyl-D-galactosamine <=> Globoside + H2O (R04184, EC 3.2.1.52). Catalysed by hexosaminidase: 107992878, Hexo1.
* (2S,3S)-3-Hydroxy-2-methylbutanoyl-CoA <=> 2-Methylbut-2-enoyl-CoA. (2S,3S)-3-Hydroxy-2-methylbutanoyl-CoA <=> 2-Methylbut-2-enoyl-CoA + H2O (R04204, EC 4.2.1.17). Catalysed by enoyl-CoA hydratase: Echs1; enoyl-CoA hydratase / long-chain 3-hydroxyacyl-CoA dehydrogenase: Mtpalpha.
* 2-Methylbut-2-enoyl-CoA <=> (S)-2-Methylbutanoyl-CoA. (S)-2-Methylbutanoyl-CoA + Acceptor <=> 2-Methylbut-2-enoyl-CoA + Reduced acceptor (R03172, EC 1.3.8.1, 1.3.8.5). Catalysed by butyryl-CoA dehydrogenase: Arc42; short-chain 2-methylacyl-CoA dehydrogenase: 108000837.
* 2-Aminoethylphosphonate <=> CMP-2-aminoethylphosphonate. CTP + 2-Aminoethylphosphonate <=> Diphosphate + CMP-2-aminoethylphosphonate (R04247, EC 2.7.7.14). Catalysed by ethanolamine-phosphate cytidylyltransferase: Pect.
* CMP-2-aminoethylphosphonate <=> Diacylglyceryl-2-aminoethylphosphonate. CMP-2-aminoethylphosphonate + 1,2-Diacyl-sn-glycerol <=> CMP + Diacylglyceryl-2-aminoethylphosphonate (R04920, EC 2.7.8.1). Catalysed by ethanolaminephosphotransferase: 108003138; choline/ethanolamine phosphotransferase: bbc.
* O-1-Alk-1-enyl-2-acyl-sn-glycero-3-phosphoethanolamine <=> 1-Alkyl-2-acylglycerophosphoethanolamine. 1-Alkyl-2-acylglycerophosphoethanolamine + 2 Ferrocytochrome b5 + Oxygen + 2 H+ <=> O-1-Alk-1-enyl-2-acyl-sn-glycero-3-phosphoethanolamine + 2 Ferricytochrome b5 + 2 H2O (R04571, EC 1.14.19.77). Catalysed by plasmanylethanolamine desaturase: Kua (107996861).
* O-1-Alk-1-enyl-2-acyl-sn-glycero-3-phosphoethanolamine <=> 1-Alkenyl-2-acylglycerol. O-1-Alk-1-enyl-2-acyl-sn-glycero-3-phosphoethanolamine + CMP <=> 1-Alkenyl-2-acylglycerol + CDP-ethanolamine (R07384, EC 2.7.8.1). Catalysed by ethanolaminephosphotransferase: 108003138; choline/ethanolamine phosphotransferase: bbc.
* O-1-Alk-1-enyl-2-acyl-sn-glycero-3-phosphoethanolamine <=> 2-Acyl-1-(1-alkenyl)-sn-glycero-3-phosphate. O-1-Alk-1-enyl-2-acyl-sn-glycero-3-phosphoethanolamine + H2O <=> 2-Acyl-1-(1-alkenyl)-sn-glycero-3-phosphate + Ethanolamine (R07385, EC 3.1.4.4). Catalysed by phospholipase D1/2: Pld; phospholipase D3/4: 107994052.
* Phosphatidylinositol-3,4,5-trisphosphate <=> 1-Phosphatidyl-D-myo-inositol 4,5-bisphosphate. Phosphatidylinositol-3,4,5-trisphosphate + H2O <=> 1-Phosphatidyl-D-myo-inositol 4,5-bisphosphate + Orthophosphate (R04513, EC 3.1.3.67). Catalysed by phosphatidylinositol-3,4,5-trisphosphate 3-phosphatase and dual-specificity protein phosphatase PTEN: Pten.
* Phosphatidylinositol-3,4,5-trisphosphate <=> 1-Phosphatidyl-D-myo-inositol 4,5-bisphosphate. ATP + 1-Phosphatidyl-D-myo-inositol 4,5-bisphosphate <=> ADP + Phosphatidylinositol-3,4,5-trisphosphate (R04545, EC 2.7.1.153). Catalysed by phosphatidylinositol-4,5-bisphosphate 3-kinase catalytic subunit alpha/beta/delta: Pi3K92E (107995362).
* D-Galactosyl-N-acetyl-D-galactosaminyl-(N-acetylneuraminyl)-D-galactosyl-D-glucosylceramide <=> N-Acetyl-D-galactosaminyl-(N-acetylneuraminyl)-D-galactosyl-D-glucosylceramide. D-Galactosyl-N-acetyl-D-galactosaminyl-(N-acetylneuraminyl)-D-galactosyl-D-glucosylceramide + H2O <=> N-Acetyl-D-galactosaminyl-(N-acetylneuraminyl)-D-galactosyl-D-glucosylceramide + D-Galactose (R04633, EC 3.2.1.23). Catalysed by beta-galactosidase: 107999782.
* N-Acetyl-D-galactosaminyl-(N-acetylneuraminyl)-D-galactosyl-D-glucosylceramide <=> GM3. N-Acetyl-D-galactosaminyl-(N-acetylneuraminyl)-D-galactosyl-D-glucosylceramide + H2O <=> GM3 + N-Acetyl-D-galactosamine (R04586, EC 3.2.1.52). Catalysed by hexosaminidase: 107992878, Hexo1.
* 5-Hydroxyindoleacetaldehyde <=> 5-Hydroxyindoleacetate. 5-Hydroxyindoleacetaldehyde + NAD+ + H2O <=> 5-Hydroxyindoleacetate + H+ + NADH (R04903, EC 1.2.1.3). Catalysed by aldehyde dehydrogenase (NAD+): Aldh, 108000434; aldehyde dehydrogenase family 7 member A1: Aldh7A1.
* 5-Hydroxykynurenamine <=> 4,6-Dihydroxyquinoline. 5-Hydroxykynurenamine + H2O + Oxygen <=> 4,6-Dihydroxyquinoline + Ammonia + Hydrogen peroxide + H2O (R04908, EC 1.4.3.4). Catalysed by monoamine oxidase: 107999746.
* 5-Hydroxykynurenamine <=> 5-Hydroxykynurenine. 5-Hydroxykynurenamine + CO2 <=> 5-Hydroxykynurenine (R04909, EC 4.1.1.28). Catalysed by aromatic-L-amino-acid/L-tryptophan decarboxylase: Ddc, 107999770.
* Se-Methyl-L-selenocysteine <=> Methaneselenol. Se-Methyl-L-selenocysteine + H2O <=> Pyruvate + Ammonia + Methaneselenol (R09366, EC 4.4.1.1, 4.4.1.13). Catalysed by kynurenine---oxoglutarate transaminase / cysteine-S-conjugate beta-lyase / glutamine---phenylpyruvate transaminase: Kyat; cystathionine gamma-lyase: Cth.
* L-Selenocystathionine <=> Selenohomocysteine. L-Selenocystathionine + H2O <=> Selenohomocysteine + Ammonia + Pyruvate (R04941, EC 4.4.1.13). Catalysed by kynurenine---oxoglutarate transaminase / cysteine-S-conjugate beta-lyase / glutamine---phenylpyruvate transaminase: Kyat.
* L-Selenomethionine <=> Methaneselenol. L-Selenomethionine + H2O <=> Methaneselenol + Ammonia + 2-Oxobutanoate (R04770, EC 4.4.1.1). Catalysed by cystathionine gamma-lyase: Cth.
* L-Selenomethionine <=> Selenomethionyl-tRNA(Met). ATP + L-Selenomethionine + tRNA(Met) <=> AMP + Diphosphate + Selenomethionyl-tRNA(Met) (R04773, EC 6.1.1.10). Catalysed by methionyl-tRNA synthetase: MetRS (107993527), MetRS-m (108001027).
* D-Urobilinogen <=> Bilirubin beta-diglucuronide. Bilirubin beta-diglucuronide + 2 H2O + 3 Reduced acceptor <=> D-Urobilinogen + 2 D-Glucuronate + 3 Acceptor (R04979, EC 3.2.1.31). Catalysed by beta-glucuronidase: 108000031.
* GA1 <=> GA2. GA1 + H2O <=> GA2 + D-Galactose (R05112, EC 3.2.1.23). Catalysed by beta-galactosidase: 107999782.
* GA2 <=> Lactosylceramide. GA2 + H2O <=> Lactosylceramide + N-Acetyl-D-galactosamine (R03492, EC 3.2.1.52). Catalysed by hexosaminidase: 107992878, Hexo1.
* trans-3-Chloroacrylic acid <=> trans-3-Chloroallyl aldehyde. trans-3-Chloroallyl aldehyde + H2O <=> trans-3-Chloroacrylic acid + 2 H+ (R05237, EC 1.2.1.3). Catalysed by aldehyde dehydrogenase (NAD+): Aldh, 108000434.
* trans-3-Chloroallyl aldehyde <=> trans-3-Chloro-2-propene-1-ol. trans-3-Chloro-2-propene-1-ol + NAD+ <=> trans-3-Chloroallyl aldehyde + NADH + H+ (R05233, EC 1.1.1.1). Catalysed by S-(hydroxymethyl)glutathione dehydrogenase / alcohol dehydrogenase: Fdh.
* cis-3-Chloroacrylic acid <=> cis-3-Chloroallyl aldehyde. cis-3-Chloroallyl aldehyde + H2O <=> cis-3-Chloroacrylic acid + 2 H+ (R05238, EC 1.2.1.3). Catalysed by aldehyde dehydrogenase (NAD+): Aldh, 108000434.
* cis-3-Chloroallyl aldehyde <=> cis-3-Chloro-2-propene-1-ol. cis-3-Chloro-2-propene-1-ol + NAD+ <=> cis-3-Chloroallyl aldehyde + NADH + H+ (R05234, EC 1.1.1.1). Catalysed by S-(hydroxymethyl)glutathione dehydrogenase / alcohol dehydrogenase: Fdh.
* Chloroacetic acid <=> Chloroacetaldehyde. Chloroacetaldehyde + NAD+ + H2O <=> Chloroacetic acid + NADH + H+ (R05286, EC 1.2.1.3). Catalysed by aldehyde dehydrogenase (NAD+): Aldh, 108000434.
* Reduced riboflavin <=> Riboflavin. Reduced riboflavin + NADP+ <=> Riboflavin + NADPH + H+ (R05707, EC 1.5.1.30). Catalysed by biliverdin reductase / flavin reductase: 107994237.
* 1-Phosphatidyl-1D-myo-inositol 3,5-bisphosphate <=> 1-Phosphatidyl-1D-myo-inositol 3-phosphate. ATP + 1-Phosphatidyl-1D-myo-inositol 3-phosphate <=> ADP + 1-Phosphatidyl-1D-myo-inositol 3,5-bisphosphate (R05802, EC 2.7.1.150). Catalysed by 1-phosphatidylinositol-3-phosphate 5-kinase: fab1 (107999026).
* Forssman antigen <=> Globoside. H2O + Forssman antigen <=> N-Acetyl-D-galactosamine + Globoside (R05966, EC 3.2.1.49). Catalysed by alpha-N-acetylgalactosaminidase: 107998803.
* Globo-H <=> Galactosylgloboside. GDP-L-fucose + Galactosylgloboside <=> GDP + Globo-H (R05968, EC 2.4.1.69). Catalysed by galactoside 2-L-fucosyltransferase 1/2: 107996340.
* L-Allothreonine <=> Glycine. L-Allothreonine <=> Glycine + Acetaldehyde (R06171, EC 4.1.2.48). Catalysed by threonine aldolase: 107999968.
* Gal-TypeIIA glycolipid <=> Type IIIH glycolipid. GDP-L-fucose + Gal-TypeIIA glycolipid <=> GDP + Type IIIH glycolipid (R06031, EC 2.4.1.69). Catalysed by galactoside 2-L-fucosyltransferase 1/2: 107996340.
* 15(S)-HPETE <=> (15S)-15-Hydroxy-5,8,11-cis-13-trans-eicosatetraenoate. 2 Glutathione + 15(S)-HPETE <=> Glutathione disulfide + (15S)-15-Hydroxy-5,8,11-cis-13-trans-eicosatetraenoate + H2O (R07035, EC 1.11.1.12). Catalysed by phospholipid-hydroperoxide glutathione peroxidase: 107994450.
* 1-(1-Alkenyl)-sn-glycero-3-phosphoethanolamine <=> O-1-Alk-1-enyl-2-acyl-sn-glycero-3-phosphoethanolamine. O-1-Alk-1-enyl-2-acyl-sn-glycero-3-phosphoethanolamine + H2O <=> 1-(1-Alkenyl)-sn-glycero-3-phosphoethanolamine + Carboxylate (R07379, EC 3.1.1.4). Catalysed by secretory phospholipase A2: 107994340, GXIVsPLA2, 107995275, Pla2, 107999396, 108002478; calcium-independent phospholipase A2: iPLA2-VIA.
* 1-(1-Alkenyl)-sn-glycero-3-phosphoethanolamine <=> 1-(1-Alkenyl)-sn-glycero-3-phosphate. 1-(1-Alkenyl)-sn-glycero-3-phosphoethanolamine + H2O <=> 1-(1-Alkenyl)-sn-glycero-3-phosphate + Ethanolamine (R07388, EC 3.1.4.39). Catalysed by lysophospholipase D: 107997289.
* 9-cis-Retinol <=> 9-cis-Retinal. 9-cis-Retinol + NADP+ <=> 9-cis-Retinal + NADPH + H+ (R08383, EC 1.1.1.-). Catalysed by dehydrogenase/reductase SDR family member 4: Dhrs4, 108003751; retinol dehydrogenase 12: 107996950, 107997523.
* N-Acetyl-D-galactosamine <=> N-Acetyl-alpha-D-galactosamine 1-phosphate. N-Acetyl-D-galactosamine + ATP <=> N-Acetyl-alpha-D-galactosamine 1-phosphate + ADP (R08967, EC 2.7.1.157). Catalysed by N-acetylgalactosamine kinase: Galk (108002576).
* FADH2 <=> FAD. FAD + NADPH + H+ <=> FADH2 + NADP+ (R09520, EC 1.5.1.30). Catalysed by biliverdin reductase / flavin reductase: 107994237.
* Phosphatidylinositol-3,4,5-trisphosphate <=> 1-Phosphatidyl-1D-myo-inositol 3,4-bisphosphate. Phosphatidylinositol-3,4,5-trisphosphate + H2O <=> 1-Phosphatidyl-1D-myo-inositol 3,4-bisphosphate + Orthophosphate (R09827, EC 3.1.3.36). Catalysed by inositol polyphosphate 5-phosphatase INPP5B/F: Ocrl; inositol polyphosphate 5-phosphatase INPP5E: INPP5E; synaptojanin: Synj.
* Leukotriene C4 <=> Leukotriene D4. Leukotriene C4 + H2O <=> Leukotriene D4 + L-Glutamate (R09875, EC 3.4.19.14). Catalysed by gamma-glutamyltranspeptidase / glutathione hydrolase / leukotriene-C4 hydrolase: 107998234, 107998751.
* 1D-chiro-Inositol <=> 1-Keto-D-chiro-inositol. 1D-chiro-Inositol + NAD+ <=> 1-Keto-D-chiro-inositol + NADH + H+ (R09951, EC 1.1.1.369). Catalysed by myo-inositol 2-dehydrogenase / D-chiro-inositol 1-dehydrogenase: 107996440.
* 2,3-Epoxymenaquinone <=> Menaquinol. 2,3-Epoxymenaquinone + Gla protein + H2O <=> Menaquinol + Gla protein precursor + CO2 + Oxygen (R09991, EC 4.1.1.90). Catalysed by vitamin K-dependent gamma-carboxylase: GC.
* 2,3-Epoxymenaquinone <=> Menaquinone. 2,3-Epoxymenaquinone + Dithiothreitol <=> Menaquinone + Oxidized dithiothreitol + H2O (R09992, EC 1.17.4.4). Catalysed by vitamin-K-epoxide reductase (warfarin-sensitive): 107995061.
* Very-long-chain (3R)-3-hydroxyacyl-CoA <=> Very-long-chain 3-oxoacyl-CoA. Very-long-chain (3R)-3-hydroxyacyl-CoA + NADP+ <=> Very-long-chain 3-oxoacyl-CoA + NADPH + H+ (R10826, EC 1.1.1.330). Catalysed by 17beta-estradiol 17-dehydrogenase / very-long-chain 3-oxoacyl-CoA reductase: 107999730.
* Very-long-chain (3R)-3-hydroxyacyl-CoA <=> Very-long-chain trans-2,3-dehydroacyl-CoA. Very-long-chain (3R)-3-hydroxyacyl-CoA <=> Very-long-chain trans-2,3-dehydroacyl-CoA + H2O (R10827, EC 4.2.1.134). Catalysed by very-long-chain (3R)-3-hydroxyacyl-CoA dehydratase: Hacd1 (107993088), Hacd2 (107997390).
* 1-Phosphatidyl-1D-myo-inositol 3,5-bisphosphate <=> 1-Phosphatidyl-1D-myo-inositol 5-phosphate. 1-Phosphatidyl-1D-myo-inositol 3,5-bisphosphate + H2O <=> 1-Phosphatidyl-1D-myo-inositol 5-phosphate + Orthophosphate (R10928, EC 3.1.3.95). Catalysed by myotubularin-related protein 1/2: mtm (107997126), 108002683; myotubularin-related protein 3/4: 108004156; myotubularin-related protein 6/7/8: Mtmr6 (107997137); myotubularin-related protein 14: EDTP (108002493).
* 1-Phosphatidyl-1D-myo-inositol 5-phosphate <=> 1-Phosphatidyl-D-myo-inositol 4,5-bisphosphate. ATP + 1-Phosphatidyl-1D-myo-inositol 5-phosphate <=> ADP + 1-Phosphatidyl-D-myo-inositol 4,5-bisphosphate (R05803, EC 2.7.1.149). Catalysed by 1-phosphatidylinositol-5-phosphate 4-kinase: PIP4K (107998750).
* (S)-2-Aminobutanoate <=> 2-Oxobutanoate. (S)-2-Aminobutanoate + 2-Oxoglutarate <=> 2-Oxobutanoate + L-Glutamate (R10991, EC 2.6.1.42). Catalysed by branched-chain amino acid aminotransferase: Bcat.
* (S)-2-Aminobutanoate <=> 2-Oxobutanoate. L-Alanine + 2-Oxobutanoate <=> Pyruvate + (S)-2-Aminobutanoate (R10992, EC 2.6.1.44). Catalysed by alanine-glyoxylate transaminase / (R)-3-amino-2-methylpropionate-pyruvate transaminase: 107995955.
* (S)-2-Aminobutanoate <=> gamma-L-Glutamyl-L-2-aminobutyrate. ATP + L-Glutamate + (S)-2-Aminobutanoate <=> ADP + Orthophosphate + gamma-L-Glutamyl-L-2-aminobutyrate (R10993, EC 6.3.2.2). Catalysed by glutamate---cysteine ligase catalytic subunit: Gclc; glutamate---cysteine ligase regulatory subunit: Gclm.
* gamma-L-Glutamyl-L-2-aminobutyrate <=> Ophthalmate. ATP + gamma-L-Glutamyl-L-2-aminobutyrate + Glycine <=> ADP + Orthophosphate + Ophthalmate (R10994, EC 6.3.2.3). Catalysed by glutathione synthase: 107992846, 107994671.
* 1-Phosphatidyl-1D-myo-inositol 3,5-bisphosphate <=> 1-Phosphatidyl-1D-myo-inositol 3-phosphate. 1-Phosphatidyl-1D-myo-inositol 3,5-bisphosphate + H2O <=> 1-Phosphatidyl-1D-myo-inositol 3-phosphate + Orthophosphate (R12124, EC 3.1.3.-). Catalysed by phosphatidylinositol 3,5-bisphosphate 5-phosphatase: FIG4 (108000821).
* Polyprenol <=> Dolichol. Dolichol + NADP+ <=> Polyprenol + NADPH + H+ (R12299, EC 1.3.1.94). Catalysed by 3-oxo-5-alpha-steroid 4-dehydrogenase 3 / polyprenol reductase: 107994914.
* Dolichol <=> Dolichyl phosphate. CTP + Dolichol <=> CDP + Dolichyl phosphate (R01018, EC 2.7.1.108). Catalysed by dolichol kinase: Dolk (107994846).
* Dolichal <=> ditrans,polycis-Polyprenal. Dolichal + NADP+ <=> ditrans,polycis-Polyprenal + NADPH + H+ (R13444, EC 1.3.1.94). Catalysed by 3-oxo-5-alpha-steroid 4-dehydrogenase 3 / polyprenol reductase: 107994914.
* C22972 <=> C22966 + Hexadecanoic acid. C22972 + H2O <=> C22966 + Hexadecanoic acid (R12687, EC 3.-.-.-). Catalysed by GPI inositol-deacylase: PGAP1.
* C22966 <=> C22967. C22966 + H2O <=> C22967 + Unsaturated fatty acid (R13395, EC 3.1.1.-). Catalysed by post-GPI attachment to proteins factor 3: PGAP3.
* Acyl-[acyl-carrier protein] + Malonyl-[acyl-carrier protein] <=> 3-Oxoacyl-[acyl-carrier protein] + CO2 + Acyl-carrier protein (R02768, EC 2.3.1.179). Catalysed by 3-oxoacyl-[acyl-carrier-protein] synthase II: 107998222.

## Other genes on the map
* RFeSP (107993480): cytochrome b-c1 complex subunit Rieske, mitochondrial isoform X1 [K00411; EC 7.1.1.8]
* 107994032: cytochrome b-c1 complex subunit Rieske, mitochondrial-like [K00411; EC 7.1.1.8]
* CYTB (9385648): cytochrome b [K00412]
* 107994925: cytochrome c1-2, heme protein, mitochondrial-like isoform X1 [K00413]
* Cyt-c1 (108004378): cytochrome c1, heme protein, mitochondrial isoform X1 [K00413]
* UQCR-C2 (107999870): cytochrome b-c1 complex subunit 2, mitochondrial [K00415]
* UQCR-11 (107992796): cytochrome b-c1 complex subunit 6, mitochondrial [K00416]
* 107996058: cytochrome b-c1 complex subunit 7-like [K00417]
* UQCR-Q (107996727): cytochrome b-c1 complex subunit 8 [K00418]
* ox (108003650): cytochrome b-c1 complex subunit 9 [K00419]
* 108004273: LOW QUALITY PROTEIN: uncharacterized protein LOC108004273 [K00420]
* 107995523: stearoyl-CoA desaturase 5-like [K00507; EC 1.14.19.1]
* 108000061: LOW QUALITY PROTEIN: acyl-CoA Delta(11) desaturase-like [K00507; EC 1.14.19.1]
* 108000062: acyl-CoA desaturase-like [K00507; EC 1.14.19.1]
* 108000063: acyl-CoA Delta(11) desaturase isoform X1 [K00507; EC 1.14.19.1]
* 108000067: acyl-CoA Delta(11) desaturase-like [K00507; EC 1.14.19.1]
* 108000079: acyl-CoA Delta(11) desaturase [K00507; EC 1.14.19.1]
* 108000080: acyl-CoA Delta(11) desaturase [K00507; EC 1.14.19.1]
* 108000091: LOW QUALITY PROTEIN: acyl-CoA desaturase 1-like [K00507; EC 1.14.19.1]
* 108000092: LOW QUALITY PROTEIN: acyl-CoA Delta(11) desaturase-like [K00507; EC 1.14.19.1]
* Hsepi (107994528): D-glucuronyl C5-epimerase B [K01793; EC 5.1.3.17]
* ATP8 (9385640): ATP synthase F0 subunit 8 [K02125]
* ATP6 (9385641): ATP synthase F0 subunit 6 [K02126]
* ATPsynB (107997539): ATP synthase subunit b, mitochondrial [K02127]
* ATPsynC (108003450): ATP synthase lipid-binding protein, mitochondrial [K02128]
* ATPsynE (107996273): ATP synthase subunit e, mitochondrial [K02129]
* ATPsynF (107992735): putative ATP synthase subunit f, mitochondrial [K02130]
* 107993122: ATP synthase-coupling factor 6, mitochondrial-like [K02131]
* blw (108002567): ATP synthase subunit alpha, mitochondrial [K02132]
* ATPsynbeta (108000974): ATP synthase subunit beta, mitochondrial [K02133; EC 7.1.2.2]
* ATPsyndelta (108003009): ATP synthase subunit delta, mitochondrial [K02134]
* ATPsyngamma (107999003): ATP synthase subunit gamma, mitochondrial [K02136]
* ATPsynO (108002887): ATP synthase subunit O, mitochondrial [K02137]
* 107999873: ATP synthase subunit d, mitochondrial [K02138]
* VhaSFD (107999167): V-type proton ATPase subunit H isoform X1 [K02144]
* 108000577: V-type proton ATPase catalytic subunit A [K02145; EC 7.1.2.2]
* VhaAC39-1 (108000713): V-type proton ATPase subunit d [K02146]
* Vha55 (107992702): V-type proton ATPase subunit B [K02147]
* Vha44 (107997632): V-type proton ATPase subunit C isoform X2 [K02148]
* Vha36-1 (108000533): V-type proton ATPase subunit D 1 [K02149]
* Vha26 (108001305): V-type proton ATPase subunit E [K02150]
* Vha13 (108000809): V-type proton ATPase subunit G [K02152]
* 108000752: V-type proton ATPase subunit e 2 [K02153]
* Vha100-1 (107995660): V-type proton ATPase 116 kDa subunit a [K02154]
* Vha100-2 (107999286): V-type proton ATPase 116 kDa subunit a isoform X1 [K02154]
* Vha16 (107994136): V-type proton ATPase 16 kDa proteolipid subunit [K02155]
* COX1 (9385638): cytochrome c oxidase subunit I [K02256; EC 7.1.1.9]
* Cox11 (108000597): cytochrome c oxidase assembly protein COX11, mitochondrial [K02258]
* 108000967: cytochrome c oxidase copper chaperone [K02260]
* COX2 (9385639): cytochrome c oxidase subunit II [K02261]
* COX3 (9385642): cytochrome c oxidase subunit III [K02262]
* 107993638: cytochrome c oxidase subunit 4 isoform 1, mitochondrial [K02263]
* COX5A (107994347): cytochrome c oxidase subunit 5A, mitochondrial [K02264]
* 108000273: cytochrome c oxidase subunit 5B, mitochondrial [K02265]
* 107998085: cytochrome c oxidase subunit 6A1, mitochondrial [K02266]
* 107993406: cytochrome c oxidase subunit 6B2 isoform X2 [K02267]
* 108002867: cytochrome c oxidase subunit 6B-like [K02267]
* 108003106: cytochrome c oxidase subunit 7C, mitochondrial [K02272]
* Oscillin (107994962): glucosamine-6-phosphate isomerase [K02564; EC 3.5.99.6]
* sfl (108003750): bifunctional heparan sulfate N-deacetylase/N-sulfotransferase [K02577; EC 3.5.1.-, 2.8.2.8]
* 108002635: acetyl-coenzyme A transporter 1 isoform X1 [K03372; EC 2.3.1.-]
* 108003557: V-type proton ATPase 21 kDa proteolipid subunit [K03661]
* 107996261: uncharacterized protein LOC107996261 [K03662]
* ND-18 (107994319): NADH dehydrogenase [ubiquinone] iron-sulfur protein 4, mitochondrial [K03937]
* 107998535: uncharacterized protein LOC107998535 [K03938]
* ND-13A (108003070): NADH dehydrogenase [ubiquinone] iron-sulfur protein 6, mitochondrial [K03939]
* ND-B8 (107999568): NADH dehydrogenase [ubiquinone] 1 alpha subcomplex subunit 2 [K03946]
* ND-MLRQ (108001787): cytochrome c oxidase subunit NDUFA4 [K03948]
* ND-13B (107998357): NADH dehydrogenase [ubiquinone] 1 alpha subcomplex subunit 5 [K03949]
* ND-B14 (107999017): NADH dehydrogenase [ubiquinone] 1 alpha subcomplex subunit 6 [K03950]
* 108000942: NADH dehydrogenase [ubiquinone] 1 alpha subcomplex subunit 7 [K03951]
* ND-19 (107997073): NADH dehydrogenase [ubiquinone] 1 alpha subcomplex subunit 8 [K03952]
* 107996540: NADH dehydrogenase [ubiquinone] 1 alpha subcomplex subunit 9, mitochondrial [K03953]
* ND-42 (108003443): NADH dehydrogenase [ubiquinone] 1 alpha subcomplex subunit 10, mitochondrial [K03954]
* ND-ACP (107997356): acyl carrier protein, mitochondrial isoform X1 [K03955]
* 107997217: uncharacterized protein LOC107997217 [K03957]
* Ndufb2 (108000435): NADH dehydrogenase [ubiquinone] 1 beta subcomplex subunit 2, mitochondrial [K03958]
* ND-B12 (107997807): NADH dehydrogenase [ubiquinone] 1 beta subcomplex subunit 3 [K03959]
* ND-SGDH (108000966): NADH dehydrogenase [ubiquinone] 1 beta subcomplex subunit 5, mitochondrial [K03961]
* ND-B17 (108000252): uncharacterized protein LOC108000252 [K03962]
* ND-B18 (108000350): NADH dehydrogenase [ubiquinone] 1 beta subcomplex subunit 7 [K03963]
* ND-ASHI (107996239): NADH dehydrogenase [ubiquinone] 1 beta subcomplex subunit 8, mitochondrial [K03964]
* ND-B22 (107994348): NADH dehydrogenase [ubiquinone] 1 beta subcomplex subunit 9 [K03965]
* ND-PDSW (108003105): NADH dehydrogenase [ubiquinone] 1 beta subcomplex subunit 10 [K03966]
* ND-B14.5B (107999653): NADH dehydrogenase [ubiquinone] 1 subunit C2 [K03968]
* GAA1 (108003010): glycosylphosphatidylinositol anchor attachment 1 protein [K05289]
* 108001300: putative GPI-anchor transamidase [K05290]
* PIG-S (108004157): GPI transamidase component PIG-S [K05291]
* PIG-T (107992498): GPI transamidase component PIG-T [K05292]
* PIG-U (107995496): phosphatidylinositol glycan anchor biosynthesis class U protein [K05293]
* CytC (108002222): cytochrome c [K08738]
* 108002247: cytochrome c, testis-specific-like [K08738]
* NP15.6 (108001603): NADH dehydrogenase [ubiquinone] 1 beta subcomplex subunit 11, mitochondrial [K11351]
* 107998656: cytochrome P450 307a1-like [K14939]
* Pfrx (107995926): 6-phosphofructo-2-kinase/fructose-2, 6-bisphosphatase isoform X1 [K19029; EC 2.7.1.105, 3.1.3.46]
* 107997295: aromatic-L-amino-acid decarboxylase-like isoform X1 [K22329; EC 4.1.1.25]
* 107997296: tyrosine decarboxylase-like [K22329; EC 4.1.1.25]

## Modules complete in this genome
* Serine biosynthesis, glycerate-3P => serine (M00020)
* GABA (gamma-Aminobutyrate) shunt (M00027)
* Methionine degradation (M00035)
* Pyrimidine degradation, uracil => beta-alanine, thymine => 3-aminoisobutanoate (M00046)
* De novo purine biosynthesis, PRPP + glutamine => IMP (M00048)
* Adenine ribonucleotide biosynthesis, IMP => ADP,ATP (M00049)
* Guanine ribonucleotide biosynthesis, IMP => GDP,GTP (M00050)
* Pyrimidine ribonucleotide biosynthesis, UMP => UDP/UTP,CDP/CTP (M00052)
* Inositol phosphate metabolism, PI=> PIP2 => Ins(1,4,5)P3 => Ins(1,3,4,5)P4 (M00130)
* Inositol phosphate metabolism, Ins(1,3,4,5)P4 => Ins(1,3,4)P3 => myo-inositol (M00131)
* Inositol phosphate metabolism, Ins(1,3,4)P3 => phytate (M00132)
* Polyamine biosynthesis, arginine => ornithine => putrescine (M00134)
* Deoxyribonucleotide biosynthesis, ADP/GDP/CDP/UDP => dATP/dGTP/dCTP/dUTP (M00053)
* Leucine degradation, leucine => acetoacetate + acetyl-CoA (M00036)
* beta-Oxidation, acyl-CoA synthesis (M00086)
* C1-unit interconversion, eukaryotes (M00141)
* Glycosaminoglycan biosynthesis, linkage tetrasaccharide (M00057)
* Glycosaminoglycan biosynthesis, heparan sulfate backbone (M00059)
* Cysteine biosynthesis, homocysteine + serine => cysteine (M00338)
* NADH dehydrogenase (ubiquinone) Fe-S protein/flavoprotein complex, mitochondria (M00143)
* Succinate dehydrogenase (ubiquinone) (M00148)
* Citrate cycle, first carbon oxidation, oxaloacetate => 2-oxoglutarate (M00010)
* Citrate cycle, second carbon oxidation, 2-oxoglutarate => oxaloacetate (M00011)
* Glycolysis, core module involving three-carbon compounds (M00002)
* Gluconeogenesis, oxaloacetate => fructose-6P (M00003)
* Pentose phosphate pathway (Pentose phosphate cycle) (M00004)
* PRPP biosynthesis, ribose-5P => PRPP (M00005)
* Pentose phosphate pathway, oxidative phase, glucose-6P => ribulose-5P (M00006)
* Glycolysis (Embden-Meyerhof pathway), glucose => pyruvate (M00001)
* Glutathione biosynthesis, glutamate => glutathione (M00118)
* Fatty acid elongation in endoplasmic reticulum (M00415)
* Pentose phosphate pathway, non-oxidative phase, fructose-6P => ribose-5P (M00007)
* Citrate cycle (TCA cycle, Krebs cycle) (M00009)
* Malonate semialdehyde pathway, propanoyl-CoA => acetyl-CoA (M00013)
* Glucuronate pathway (uronate pathway) (M00014)
* Proline biosynthesis, glutamate => proline (M00015)
* Coenzyme A biosynthesis, pantothenate => CoA (M00120)
* C5 isoprenoid biosynthesis, mevalonate pathway (M00095)
* Acylglycerol degradation (M00098)
* Sphingosine biosynthesis (M00099)
* Sphingosine degradation (M00100)
* Cytochrome bc1 complex respiratory unit (M00151)
* UDP-Glc biosynthesis, Glc => UDP-Glc (M00549)
* Glycine cleavage system (M00621)
* Galactose degradation, Leloir pathway, galactose => alpha-D-glucose-1P (M00632)
* UDP-Gal biosynthesis, Gal => UDP-Gal (M00554)
* N-glycosylation by oligosaccharyltransferase (M00072)
* N-glycan precursor trimming (M00073)
* Fatty acid biosynthesis, initiation (M00082)
* Fatty acid biosynthesis, elongation (M00083)
* Pyruvate oxidation, pyruvate => acetyl-CoA (M00307)
* Fatty acid elongation in mitochondria (M00085)
* beta-Oxidation (M00087)
* Triacylglycerol biosynthesis (M00089)
* Phosphatidylcholine (PC) biosynthesis, choline => PC (M00090)
* Phosphatidylethanolamine (PE) biosynthesis, ethanolamine => PE (M00092)
* Ceramide biosynthesis (M00094)
* beta-Oxidation, peroxisome, VLCFA (M00861)
* Heme biosynthesis, animals and fungi, glycine => heme (M00868)
* Tetrahydrobiopterin biosynthesis, GTP => BH4 (M00842)
* Glycogen degradation, glycogen => glucose-6P (M00855)
* Lipoic acid biosynthesis, eukaryotes, octanoyl-ACP => dihydrolipoyl-H (M00882)
* Lipoic acid biosynthesis, animals and bacteria, octanoyl-ACP => dihydrolipoyl-H => dihydrolipoyl-E2 (M00883)
* Molybdenum cofactor biosynthesis, GTP => molybdenum cofactor (M00880)
* UDP-GlcNAc biosynthesis, eukaryotes, Fru-6P => UDP-GlcNAc (M00892)
* Proline degradation, proline => glutamate (M00970)
* Proline metabolism (M00972)
* Guanine ribonucleotide degradation, GMP => Urate (M00959)
* Adenine ribonucleotide degradation, AMP => Urate (M00958)
* GDP-L-Fuc biosynthesis, GDP-Man => GDP-L-Fuc (M01016)
* GPI-anchor remodeling (M00983)
* UDP-GlcNAc biosynthesis, GlcNAc => UDP-GlcNAc (M01003)
* GDP-Man biosynthesis, Man => GDP-Man (M01015)
* Juvenile hormone biosynthesis, insects, farnesyl-PP => juvenile hormone III (M01047)
* GDP-Man biosynthesis, Fru-6P => GDP-Man (M01000)

## Related pathways
* Glycolysis / Gluconeogenesis; Citrate cycle (TCA cycle); Pentose phosphate pathway; Pentose and glucuronate interconversions; Fructose and mannose metabolism; Galactose metabolism; Ascorbate and aldarate metabolism; Fatty acid biosynthesis; Fatty acid elongation; Fatty acid degradation; Steroid biosynthesis; Ubiquinone and other terpenoid-quinone biosynthesis; Oxidative phosphorylation; Arginine biosynthesis; Purine metabolism; Caffeine metabolism; Pyrimidine metabolism; Alanine, aspartate and glutamate metabolism; Glycine, serine and threonine metabolism; Cysteine and methionine metabolism; Valine, leucine and isoleucine degradation; Valine, leucine and isoleucine biosynthesis; Lysine degradation; Arginine and proline metabolism; Histidine metabolism; Tyrosine metabolism; Phenylalanine metabolism; Tryptophan metabolism; Phenylalanine, tyrosine and tryptophan biosynthesis; beta-Alanine metabolism; Taurine and hypotaurine metabolism; Phosphonate and phosphinate metabolism; Selenocompound metabolism; D-Amino acid metabolism; Glutathione metabolism; Starch and sucrose metabolism; N-Glycan biosynthesis; Other glycan degradation; Mucin type O-glycan biosynthesis; Various types of N-glycan biosynthesis; Other types of O-glycan biosynthesis; Mannose type O-glycan biosynthesis; Amino sugar and nucleotide sugar metabolism; Glycosaminoglycan degradation; Glycosaminoglycan biosynthesis - chondroitin sulfate / dermatan sulfate; Glycosaminoglycan biosynthesis - heparan sulfate / heparin; Glycerolipid metabolism; Inositol phosphate metabolism; Glycosylphosphatidylinositol (GPI)-anchor biosynthesis; Glycerophospholipid metabolism; Ether lipid metabolism; Arachidonic acid metabolism; alpha-Linolenic acid metabolism; Sphingolipid metabolism; Glycosphingolipid biosynthesis - lacto and neolacto series; Glycosphingolipid biosynthesis - globo and isoglobo series; Glycosphingolipid biosynthesis - ganglio series; Pyruvate metabolism; Glyoxylate and dicarboxylate metabolism; Propanoate metabolism; Butanoate metabolism; One carbon pool by folate; Thiamine metabolism; Riboflavin metabolism; Vitamin B6 metabolism; Nicotinate and nicotinamide metabolism; Pantothenate and CoA biosynthesis; Biotin metabolism; Lipoic acid metabolism; Folate biosynthesis; Retinol metabolism; Porphyrin metabolism; Terpenoid backbone biosynthesis; Nitrogen metabolism; Sulfur metabolism; Metabolism of xenobiotics by cytochrome P450; Insect hormone biosynthesis; Drug metabolism - cytochrome P450; Drug metabolism - other enzymes; Biosynthesis of unsaturated fatty acids
